One subsystem of Path2Models BMID000000140480, a genome-scale metabolic model of Streptococcus suis ST3: 2 reactions and 2 genes.
The model assigns no subsystems; reactions are grouped by the KEGG pathway of their KEGG reaction, so a group may be only a fragment of its pathway. Arrows are two-way because the pipeline did not curate directions.

- CoA + 3-oxohexanoyl-CoA <=> acetyl-CoA(4-) + butanoyl-CoA in the intracellular. butanoyl-CoA:acetyl-CoA C-butanoyltransferase (EC 2.3.1.155, 2.3.1.16, 2.3.1.9), encoded by SSUST3_1486.
- H2O + trans-dec-2-enoyl-CoA <=> (S)-3-hydroxydecanoyl-CoA in the intracellular. (S)-Hydroxydecanoyl-CoA hydro-lyase (EC 4.2.1.17, 4.2.1.74), encoded by MetaCyc_GHXD_1663_MONOMER.

Subsystem: Fatty acid elongation